v4.1.2 (Halion1/dFBA-Y.lipo): Alanine, aspartate and glutamate metabolism
Organism: Yarrowia lipolytica
30 reactions and 21 genes.

reaction | equation | compartment | EC | gene rule | PMID
1-pyrroline-5-carboxylate dehydrogenase | 1-pyrroline-5-carboxylate + 2 H2O + NAD <=> H+ + L-glutamate + NADH | mitochondrion | 1.2.1.88 | YALI0B09647g | 387737
aspartate transaminase | L-glutamate + oxaloacetate => 2-oxoglutarate + L-aspartate | mitochondrion | 2.6.1.1 | YALI0B02178g or YALI0F29337g | 1482685
L-alanine transaminase | 2-oxoglutarate + L-alanine <=> L-glutamate + pyruvate | mitochondrion | 2.6.1.2 | YALI0D06325g | -
L-erythro-4-hydroxyglutamate:2-oxoglutarate aminotransferase | 2-oxoglutarate + erythro-4-hydroxy-L-glutamic acid => L-glutamate + 4-hydroxy-2-oxoglutarate | mitochondrion | 2.6.1.1 | YALI0B02178g or YALI0F29337g | -
adenylosuccinate lyase (AICAR) | 5'-phosphoribosyl-4-(N-succinocarboxamide)-5-aminoimidazole => AICAR + fumarate | cytoplasm | 4.3.2.2 | YALI0B17402g | -
adenylosuccinate lyase | adenylo-succinate <=> AMP + fumarate | cytoplasm | 4.3.2.2 | YALI0B17402g | -
argininosuccinate lyase | (N(omega)-L-arginino)succinic acid <=> fumarate + L-arginine | cytoplasm | 4.3.2.1 | YALI0D26367g | -
alanine glyoxylate aminotransferase | glyoxylate + L-alanine => L-glycine + pyruvate | cytoplasm | 2.6.1.44 | YALI0E16643g | -
L-1-pyrroline-3-hydroxy-5-carboxylate dehydrogenase | 1-pyrroline-3-hydroxy-5-carboxylic acid + 2 H2O + NAD <=> erythro-4-hydroxy-L-glutamic acid + H+ + NADH | mitochondrion | 1.2.1.88 | YALI0B09647g | -
L-4-hydroxyglutamate semialdehyde dehydrogenase | H2O + L-4-hydroxyglutamic semialdehyde + NAD <=> erythro-4-hydroxy-L-glutamic acid + 2 H+ + NADH | mitochondrion | 1.2.1.88 | YALI0B09647g | -
4-aminobutyrate transaminase | 2-oxoglutarate + gamma-aminobutyrate => L-glutamate + succinic semialdehyde | cytoplasm | 2.6.1.19 | YALI0E18238g | 10590462
aspartate transaminase | 2-oxoglutarate + L-aspartate <=> L-glutamate + oxaloacetate | cytoplasm | 2.6.1.1 | YALI0B02178g or YALI0F29337g | 1859361
glutamate decarboxylase | H+ + L-glutamate => carbon dioxide + gamma-aminobutyrate | cytoplasm | 4.1.1.15 | YALI0F08415g | 11031268
glutamate dehydrogenase (NAD) | H2O + L-glutamate + NAD => 2-oxoglutarate + ammonium + H+ + NADH | cytoplasm | 1.4.1.2 | YALI0E09603g | 14554197
glutamate dehydrogenase (NADP) | 2-oxoglutarate + ammonium + H+ + NADPH => H2O + L-glutamate + NADP(+) | cytoplasm | 1.4.1.4 | YALI0F17820g | -
glutamine synthetase | ammonium + ATP + L-glutamate => ADP + H+ + L-glutamine + phosphate | cytoplasm | 6.3.1.2 | YALI0F00506g | 9611819
asparagine synthase (glutamine-hydrolysing) | ATP + H2O + L-aspartate + L-glutamine => AMP + diphosphate + H+ + L-asparagine + L-glutamate | cytoplasm | 6.3.5.4 | YALI0A13387g | 9881155
L-asparaginase | H2O + L-asparagine <=> ammonium + L-aspartate | cytoplasm | 3.5.1.1 | - | 8026756
adenylosuccinate synthase | GTP + IMP + L-aspartate => adenylo-succinate + GDP + 2 H+ + phosphate | cytoplasm | 6.3.4.4 | YALI0E28963g | -
argininosuccinate synthase | ATP + L-aspartate + L-citrulline <=> (N(omega)-L-arginino)succinic acid + AMP + diphosphate + H+ | cytoplasm | 6.3.4.5 | - | 35347
aspartate carbamoyltransferase | carbamoyl phosphate + L-aspartate => H+ + N-carbamoyl-L-aspartate + phosphate | cytoplasm | 2.1.3.2, 6.3.5.5 | YALI0C23969g or YALI0D07370g or YALI0E09493g | -
carbamoyl-phosphate synthase (glutamine-hydrolysing) | 2 ATP + bicarbonate + H2O + L-glutamine => 2 ADP + carbamoyl phosphate + 2 H+ + L-glutamate + phosphate | cytoplasm | 2.1.3.2, 6.3.5.5 | YALI0E09493g or (YALI0C23969g and YALI0D07370g) | -
glutamate synthase (NADH2) | 2-oxoglutarate + H+ + L-glutamine + NADH => 2 L-glutamate + NAD | cytoplasm | 1.4.1.14 | YALI0B19998g | 9657994
glutamine-fructose-6-phosphate transaminase | D-fructose 6-phosphate + L-glutamine => alpha-D-glucosamine 6-phosphate + L-glutamate | cytoplasm | 2.6.1.16 | YALI0B21428g | 2656689
phosphoribosylpyrophosphate amidotransferase | H2O + L-glutamine + PRPP => 5-phosphoribosylamine + diphosphate + L-glutamate | cytoplasm | 2.4.2.14 | YALI0B15304g | -
succinate-semialdehyde dehydrogenase (NADP) | H2O + NADP(+) + succinic semialdehyde => 2 H+ + NADPH + succinate | cytoplasm | 1.2.1.16 | YALI0F26191g | 11031268
L-erythro-4-hydroxyglutamate:2-oxoglutarate aminotransferase | 2-oxoglutarate + erythro-4-hydroxy-L-glutamic acid => L-glutamate + 4-hydroxy-2-oxoglutarate | cytoplasm | 2.6.1.1 | YALI0B02178g or YALI0F29337g | -
aspartate transaminase | 2-oxoglutarate + L-aspartate <=> L-glutamate + oxaloacetate | peroxisome | 2.6.1.1 | YALI0B02178g or YALI0F29337g | 9288922
tyrosine transaminase | 3-(4-hydroxyphenyl)pyruvate + L-glutamate => 2-oxoglutarate + L-tyrosine | peroxisome | 2.6.1.1 | YALI0B02178g or YALI0F29337g | -
L-erythro-4-hydroxyglutamate:2-oxoglutarate aminotransferase | 2-oxoglutarate + erythro-4-hydroxy-L-glutamic acid => 4-hydroxy-2-oxoglutarate + L-glutamate | peroxisome | 2.6.1.1 | YALI0B02178g or YALI0F29337g | -

Genes: YALI0B09647g, YALI0E18238g, YALI0B17402g, YALI0E28963g, YALI0E16643g, YALI0D26367g, YALI0A13387g, YALI0C23969g, YALI0D07370g, YALI0E09493g, YALI0B02178g, YALI0F29337g, YALI0F08415g, YALI0E09603g, YALI0F17820g, YALI0B19998g, YALI0F00506g, YALI0B21428g, YALI0D06325g, YALI0B15304g, YALI0F26191g